One subsystem of AGORA2 Escherichia coli 2860050, a genome-scale metabolic model of Escherichia coli 2860050, version 2.01: 4 reactions and 7 genes.

- (R)-5-Diphosphomevalonate + ATP => ADP + CO2 + Isopentenyl diphosphate + phosphate in the cytosol. Diphosphomevalonate Decarboxylase, Cytosol, encoded by WP_001712193.1.
- Isopentenyl diphosphate <=> Dimethylallyl diphosphate in the cytosol. Isopentenyl-Diphosphate D-Isomerase (EC 5.3.3.2), encoded by EC2860050_RS16230 or WP_001192814.1.
- Farnesyl diphosphate <=> alpha-Farnesene + Diphosphate in the cytosol. (2E,6E)-farnesyl-diphosphate diphosphate-lyase(alpha-farnesene-forming), encoded by EC2860050_RS13135 or WP_001461286.1.
- ATP + (R)-mevalonate => (R)-5-phosphonatomevalonate(3-) + ADP + H+ in the cytosol. Mevalonate Kinase (ATP) Cytosol, encoded by WP_001219320.1 or EC2860050_RS13245.

Subsystem: Squalene and cholesterol synthesis